Thiamine metabolism - Pseudomonas sp. NS1(2017)
KEGG pathway psns00730
Organism: Pseudomonas sp. NS1(2017) (Prokaryotes > Bacteria > other Gammaproteobacteria > Pseudomonas)
Genes are placed on KEGG's reference pathway by orthology. The organism may not use every step.
Only part of this genome's gene assignments is listed here.
Class: Metabolism > Metabolism of cofactors and vitamins

## Thiamine biosynthesis, prokaryotes, AIR (+ DXP/glycine) => TMP/TPP (module M00895, partly present)
Step 1: Sulfur-carrier protein => Adenylyl-[sulfur-carrier protein]. Reaction R07459.
Step 2: Adenylyl-[sulfur-carrier protein] => Thiocarboxy-[sulfur-carrier protein]. [Enzyme]-S-sulfanylcysteine + Adenylyl-[sulfur-carrier protein] + Reduced acceptor <=> AMP + Thiocarboxy-[sulfur-carrier protein] + [Enzyme]-cysteine + Acceptor (R07461, EC 2.8.1.4). Catalysed by tRNA uracil 4-sulfurtransferase: CI807_08425.
Step 3: New starting compound: Glycine => Iminoglycine. Glycine + Oxygen <=> Iminoglycine + Hydrogen peroxide (R07463, EC 1.4.3.19). Catalysed by glycine oxidase: thiO (CI807_10705).
Step 4: 1-Deoxy-D-xylulose 5-phosphate + Iminoglycine + Thiocarboxy-[sulfur-carrier protein] => 2-[(2R,5Z)-2-Carboxy-4-methylthiazol-5(2H)-ylidene]ethyl phosphate. 1-Deoxy-D-xylulose 5-phosphate + Iminoglycine + Thiocarboxy-[sulfur-carrier protein] <=> 2-[(2R,5Z)-2-Carboxy-4-methylthiazol-5(2H)-ylidene]ethyl phosphate + Sulfur-carrier protein + 2 H2O (R10247, EC 2.8.1.10). Catalysed by thiazole synthase: CI807_04545.
Step 5: 2-[(2R,5Z)-2-Carboxy-4-methylthiazol-5(2H)-ylidene]ethyl phosphate => 2-(2-Carboxy-4-methylthiazol-5-yl)ethyl phosphate. Reaction R09977.
Step 6: New starting compound: Aminoimidazole ribotide => 4-Amino-2-methyl-5-(phosphooxymethyl)pyrimidine. Aminoimidazole ribotide + S-Adenosyl-L-methionine <=> 4-Amino-2-methyl-5-(phosphooxymethyl)pyrimidine + 5'-Deoxyadenosine + L-Methionine + Formate + CO (R03472, EC 4.1.99.17). Catalysed by phosphomethylpyrimidine synthase: CI807_09160.
Step 7: 4-Amino-2-methyl-5-(phosphooxymethyl)pyrimidine => 4-Amino-5-hydroxymethyl-2-methylpyrimidine diphosphate. ATP + 4-Amino-2-methyl-5-(phosphooxymethyl)pyrimidine <=> ADP + 4-Amino-5-hydroxymethyl-2-methylpyrimidine diphosphate (R04509, EC 2.7.4.7). Catalysed by hydroxymethylpyrimidine/phosphomethylpyrimidine kinase: CI807_02415.
Step 8: 4-Amino-5-hydroxymethyl-2-methylpyrimidine diphosphate + 2-(2-Carboxy-4-methylthiazol-5-yl)ethyl phosphate => Thiamin monophosphate. 4-Amino-5-hydroxymethyl-2-methylpyrimidine diphosphate + 2-(2-Carboxy-4-methylthiazol-5-yl)ethyl phosphate <=> Thiamin monophosphate + Diphosphate + CO2 (R10712, EC 2.5.1.3). Catalysed by thiamine-phosphate pyrophosphorylase: CI807_02420.
Step 9: Thiamin monophosphate => Thiamin diphosphate. ATP + Thiamin monophosphate <=> ADP + Thiamin diphosphate (R00617, EC 2.7.4.16). Catalysed by thiamine-monophosphate kinase: thiL (CI807_02790).

## Thiamine salvage pathway, HMP/HET => TMP (module M00899, partly present)
Step 1: 5-(2-Hydroxyethyl)-4-methylthiazole => 4-Methyl-5-(2-phosphooxyethyl)thiazole. Reaction R04448.
Step 2: New starting compound: 4-Amino-5-hydroxymethyl-2-methylpyrimidine => 4-Amino-2-methyl-5-(phosphooxymethyl)pyrimidine. ATP + 4-Amino-5-hydroxymethyl-2-methylpyrimidine <=> ADP + 4-Amino-2-methyl-5-(phosphooxymethyl)pyrimidine (R03471, EC 2.7.1.49). Catalysed by hydroxymethylpyrimidine/phosphomethylpyrimidine kinase: CI807_02415.
Step 3: 4-Amino-2-methyl-5-(phosphooxymethyl)pyrimidine => 4-Amino-5-hydroxymethyl-2-methylpyrimidine diphosphate. Reaction R04509 (CI807_02415), as in step 7 of module M00895.
Step 4: 4-Amino-5-hydroxymethyl-2-methylpyrimidine diphosphate + 4-Methyl-5-(2-phosphooxyethyl)thiazole => Thiamin monophosphate. 4-Amino-5-hydroxymethyl-2-methylpyrimidine diphosphate + 4-Methyl-5-(2-phosphooxyethyl)thiazole <=> Diphosphate + Thiamin monophosphate (R03223, EC 2.5.1.3). Catalysed by thiamine-phosphate pyrophosphorylase: CI807_02420.

## Further reactions
* Thiamin monophosphate => Thiamine. Thiamin monophosphate + H2O <=> Thiamine + Orthophosphate (R02135, EC 3.1.3.100). Catalysed by ribosome biogenesis GTPase / thiamine phosphate phosphatase: CI807_09260.
* Thiamin diphosphate => Thiamin monophosphate. Thiamin diphosphate + H2O <=> Thiamin monophosphate + Orthophosphate (R00615, EC 3.6.1.-). Catalysed by ribosome biogenesis GTPase / thiamine phosphate phosphatase: CI807_09260.
* Thiamin diphosphate => Thiamin triphosphate. Thiamin diphosphate + ADP <=> Thiamin triphosphate + AMP (R11319, EC 2.7.4.3). Catalysed by adenylate kinase: CI807_13070.
* D-Glyceraldehyde 3-phosphate + Pyruvate => 1-Deoxy-D-xylulose 5-phosphate. Pyruvate + D-Glyceraldehyde 3-phosphate <=> 1-Deoxy-D-xylulose 5-phosphate + CO2 (R05636, EC 2.2.1.7). Catalysed by 1-deoxy-D-xylulose-5-phosphate synthase: CI807_02760.
* [Enzyme]-cysteine + L-Cysteine => [Enzyme]-S-sulfanylcysteine. [Enzyme]-cysteine + L-Cysteine <=> [Enzyme]-S-sulfanylcysteine + L-Alanine (R07460, EC 2.8.1.7). Catalysed by cysteine desulfurase: CI807_00390, CI807_16750.
